1965588.0 (lanl/friendlyNets): Reactions with no subsystem (part 2 of 2)
Organism: Anaerofilum sp. An201
257 reactions and 167 genes.

- 2-Acyl-sn-glycero-3-phosphoglycerol tetradecanoyl + H2O <=> H+ + Glycerophosphoglycerol + Myristic acid in the cytosol. Lysophospholipase L2 (2-acylglycerophosphoglycerol, n-C14:0) (EC 3.1.1.5), encoded by WP_087295131.1 or WP_087290030.1.
- 2-Acyl-sn-glycero-3-phosphoglycerol octadec-11-enoyl + H2O <=> H+ + Glycerophosphoglycerol + octadecenoate in the cytosol. Lysophospholipase L2 (2-acylglycerophosphoglycerol, n-C18:1) (EC 3.1.1.5), encoded by WP_087295131.1 or WP_087290030.1.
- 1-Acyl-sn-glycero-3-phosphoglycerol dodecanoyl + H2O <=> H+ + ddca + Glycerophosphoglycerol in the cytosol. Lysophospholipase L1 (2-acylglycerophosphoglycerol, n-C12:0) (periplasm) (EC 3.1.1.5), encoded by WP_087295131.1 or WP_087290030.1.
- 1-Acyl-sn-glycero-3-phosphoglycerol tetradecanoyl + H2O <=> H+ + Glycerophosphoglycerol + Myristic acid in the cytosol. Lysophospholipase L1 (2-acylglycerophosphoglycerol, n-C14:0) (periplasm) (EC 3.1.1.5), encoded by WP_087295131.1 or WP_087290030.1.
- 1-Acyl-sn-glycero-3-phosphoglycerol octadec-11-enoyl + H2O <=> H+ + Glycerophosphoglycerol + octadecenoate in the cytosol. Lysophospholipase L1 (2-acylglycerophosphoglycerol, n-C18:1) (periplasm) (EC 3.1.1.5), encoded by WP_087295131.1 or WP_087290030.1.
- 2-Acyl-sn-glycero-3-phosphoglycerol hexadec-9-enoyl + H2O <=> H+ + Glycerophosphoglycerol + hexadecenoate in the cytosol. Lysophospholipase L2 (2-acylglycerophosphoglycerol, n-C16:1) (EC 3.1.1.5), encoded by WP_087295131.1 or WP_087290030.1.
- 2-Acyl-sn-glycero-3-phosphoethanolamine hexadec-9-enoyl + H2O <=> H+ + Glycerophosphoethanolamine + hexadecenoate in the cytosol. Lysophospholipase L2 (2-acylglycerophosphoethanolamine, n-C16:1) (EC 3.1.1.5), encoded by WP_087295131.1 or WP_087290030.1.
- 1-Acyl-sn-glycero-3-phosphoethanolamine tetradec-7-enoyl + H2O <=> H+ + Glycerophosphoethanolamine + tetradecenoate in the cytosol. Lysophospholipase L1 (2-acylglycerophosphoethanolamine, n-C14:1) (periplasm) (EC 3.1.1.5), encoded by WP_087295131.1 or WP_087290030.1.
- CTP + 1,2-didodecanoyl-sn-glycerol 3-phosphate => CDP-1,2-didodecanoylglycerol + PPi + H+ in the cytosol. CDP-diacylglycerol synthetase (n-C12:0) (EC 2.7.7.41), encoded by WP_087290536.1 or WP_158097845.1.
- 1,2-dihexadec-9-enoyl-sn-glycerol 3-phosphate + CTP => CDP-1,2-dihexadec-9-enoylglycerol + PPi + H+ in the cytosol. CDP-diacylglycerol synthetase (n-C16:1) (EC 2.7.7.41), encoded by WP_087290536.1 or WP_158097845.1.
- strcoa + H+ + 1-octadecanoyl-sn-glycerol 3-phosphate => 1,2-dioctadecanoyl-sn-glycerol 3-phosphate + CoA in the cytosol. stearoyl-1-acylglycerol-3-phosphate O-acyltransferase (EC 2.3.1.51), encoded by WP_087291077.1.
- CTP + 1,2-dioctadecanoyl-sn-glycerol 3-phosphate => CDP-1,2-dioctadecanoylglycerol + PPi + H+ in the cytosol. CDP-diacylglycerol synthetase (n-C18:0) (EC 2.7.7.41), encoded by WP_087290536.1 or WP_158097845.1.
- 2 H+ + Octadecanoyl-ACP + 1-octadecanoyl-sn-glycerol 3-phosphate => ACP + 1,2-dioctadecanoyl-sn-glycerol 3-phosphate in the cytosol. 1-octadecanoyl-sn-glycerol 3-phosphate O-acyltransferase (n-C18:0) (EC 2.3.1.51), encoded by WP_087291077.1.
- 1,2-Dianteisopentadecanoyl-sn-glycerol + UDP-glucose <=> UDP + Monoglucosyl-1,2 dianteisopentadecanoylglycerol in the cytosol. anteisopentadecanoyl-UDP-glucosyltransferase (monoglucosyl), encoded by WP_087295241.1.
- UDP-glucose + Monoglucosyl-1,2 dianteisopentadecanoylglycerol <=> Diglucosyl-1,2 dianteisopentadecanoylglycerol + UDP in the cytosol. anteisopentadecanoyl-UDP-glucosyltransferase (diglucosyl), encoded by WP_087295241.1.
- LACT + H2O <=> D-Glucose + Galactose in the cytosol. Lactose galactohydrolase (EC 3.2.1.108, 3.2.1.23), encoded by WP_087290680.1 or WP_143259605.1 or WP_143259609.1 or WP_087290739.1.
- Maltose + Maltohexaose <=> Maltoheptaose + D-Glucose in the cytosol. Amylomaltase (maltohexaose) (EC 2.4.1.25), encoded by WP_087291480.1.
- 1,2-Diacyl-sn-glycerol ditetradec-7-enoyl + ATP => 1,2-ditetradec-7-enoyl-sn-glycerol 3-phosphate + ADP in the cytosol. diacylglycerol kinase (n-C14:1) (EC 2.7.1.107), encoded by WP_087293173.1.
- 13-methyl-3-oxo-tetra-decanoyl-ACP + NADPH + H+ <=> 13-methyl-3-hydroxy-tetra-decanoyl-ACP + NADP in the cytosol. 13-methyl-3-oxo-tetra-decanoyl-ACP:NADP+ oxidoreductase (EC 1.1.1.0), encoded by WP_087293269.1.
- 13-methyl-3-hydroxy-tetra-decanoyl-ACP <=> 13-methyl-trans-tetra-dec-2-enoyl-ACP + H2O in the cytosol. 13-methyl-3-hydroxy-tetra-decanoyl-ACP hydro-lyase (EC 4.2.1.0), encoded by WP_087293665.1.
- UDP-glucose + 1,2-Dianteisoheptadecanoyl-sn-glycerol <=> Monoglucosyl-1,2 dianteisoheptadecanoylglycerol + UDP in the cytosol. anteisoheptadecanoyl-UDP-glucosyltransferase (monoglucosyl), encoded by WP_087295241.1.
- UDP-glucose + Monoglucosyl-1,2 dianteisoheptadecanoylglycerol <=> Diglucosyl-1,2 dianteisoheptadecanoylglycerol + UDP in the cytosol. anteisoheptadecanoyl-UDP-glucosyltransferase (diglucosyl), encoded by WP_087295241.1.
- 8-methyl-3-oxo-nonanoyl-ACP + NADPH + H+ <=> 8-methyl-3-hydroxy-nonanoyl-ACP + NADP in the cytosol. 8-methyl-3-oxo-nonanoyl-ACP:NADP+ oxidoreductase (EC 1.1.1.0), encoded by WP_087293269.1.
- TTP + NAD => dTDP + NADP + H+ in the cytosol. NAD kinase (dTTP) (EC 2.7.1.23), encoded by WP_158097970.1.
- gly-pro-L + H2O => L-Proline + Glycine in the cytosol. methionyl aminopeptidase, encoded by WP_087293442.1.
- Reducedferredoxin + CO2 + Acetyl-CoA + H+ <=> Oxidizedferredoxin + CoA + Pyruvate in the cytosol. pyruvate ferredoxin oxidoreductase (EC 1.2.7.1), encoded by WP_087291721.1.
- UTP + Pyruvate => UDP + Phosphoenolpyruvate + H+ in the cytosol. UTP:pyruvate 2-O-phosphotransferase (EC 2.7.1.40), encoded by WP_087294773.1.
- Pyruvate + CTP => Phosphoenolpyruvate + H+ + CDP in the cytosol. CTP:pyruvate 2-O-phosphotransferase (EC 2.7.1.40), encoded by WP_087294773.1.
- H2O + ATP + CO2 + Pyruvate => ADP + Phosphate + Oxaloacetate + 2 H+ in the cytosol. pyruvate carboxylase, no gene assigned.
- 1,2-Diacyl-sn-glycerol dihexadecanoyl + ATP => 1,2-dihexadecanoyl-sn-glycerol 3-phosphate + ADP in the cytosol. diacylglycerol kinase (n-C16:0) (EC 2.7.1.107), encoded by WP_087293173.1.
- 4-methyl-3-oxo-pentanoyl-ACP + NADPH + H+ <=> 4-methyl-3-hydroxy-pentanoyl-ACP + NADP in the cytosol. 4-methyl-3-oxo-pentanoyl-ACP:NADP+ oxidoreductase (EC 1.1.1.0), encoded by WP_087293269.1.
- 10-methyl-3-oxo-undecanoyl-ACP + NADPH + H+ <=> 10-methyl-3-hydroxy-undecanoyl-ACP + NADP in the cytosol. 10-methyl-3-oxo-undecanoyl-ACP:NADP+ oxidoreductase (EC 1.1.1.0), encoded by WP_087293269.1.
- 5-methyl-3-oxo-hexanoyl-ACP + NADPH + H+ <=> 5-methyl-3-hydroxy-hexanoyl-ACP + NADP in the cytosol. 5-methyl-3-oxo-hexanoyl-ACP:NADP+ oxidoreductase (EC 1.1.1.0), encoded by WP_087293269.1.
- Undecaprenyl-diphospho-N-acetylmuramoyl-(N-acetylglucosamine)-L-alanyl-D-glutamyl-L-lysyl-D-alanyl-D-alanine + ATP + NH3 => Undecaprenyl-diphospho-N-acetylmuramoyl-(N-acetylglucosamine)-L-alanyl-D-glutaminyl-L-lysyl-D-alanyl-D-alanine + ADP + Phosphate + H+ in the cytosol. Undecaprenyl-diphospho-N-acetylmuramoyl-(N-acetylglucosamine)- (EC 6.3.1.2), encoded by WP_087294265.1.
- H+ + dATP + GMP <=> GDP + dADP in the cytosol. guanylate kinase (GMP:dATP), encoded by WP_087293867.1.
- => RNA transcription in the cytosol. RNA transcription, encoded by (WP_087291400.1 or WP_087291402.1) and WP_087294975.1 and WP_087290941.1 and WP_255376330.1 and WP_087293430.1 and (WP_087291400.1 or WP_087291402.1) and WP_087290154.1.
- 1,2-Diisotetradecanoyl-sn-glycerol + UDP-glucose <=> Monoglucosyl-1,2 diisotetradecanoylglycerol + UDP in the cytosol. isotetradecanoyl-UDP-glucosyltransferase (monoglucosyl), encoded by WP_087295241.1.
- UDP-glucose + Monoglucosyl-1,2 diisotetradecanoylglycerol <=> Diglucosyl-1,2 diisotetradecanoylglycerol + UDP in the cytosol. isotetradecanoyl-UDP-glucosyltransferase (diglucosyl), encoded by WP_087295241.1.
- two linked disacharide pentapeptide and tetrapeptide murein units (uncrosslinked, middle of chain) + H2O <=> D-Alanine + two linked disacharide tetrapeptide murein units (uncrosslinked, middle of chain) in the cytosol. murein D,D-carboxypeptidase (murein5p4p) (periplasm) (EC 3.4.16.4), encoded by WP_087290821.1 or WP_143259721.1 or WP_087291020.1 or WP_087294997.1 or WP_087291071.1 or WP_158097838.1.
- UDP-N-acetylmuramoyl-L-alanyl-D-gamma-glutamyl-meso-2,6-diaminopimelate-D-alanine + H2O <=> UDP-N-acetylmuramoyl-L-alanyl-D-gamma-glutamyl-meso-2-6-diaminopimelate + D-Alanine in the cytosol. UDP-N-acetylmuramoyl-L-alanyl-D-gamma-glutamyl-meso-2,6-diaminopimelate-D-alanine L,D-carboxypeptidase, encoded by WP_087294483.1.
- two disacharide linked murein units, pentapeptide crosslinked tetrapeptide (A2pm->D-ala) (middle of chain) + H2O <=> D-Alanine + two disacharide linked murein units, tetrapeptide corsslinked tetrapeptide (A2pm->D-ala) (middle of chain) in the cytosol. murein D,D-carboxypeptidase (murein5px4p) (periplasm) (EC 3.4.16.4), encoded by WP_087290821.1 or WP_143259721.1 or WP_087291020.1 or WP_087294997.1 or WP_087291071.1 or WP_158097838.1.
- 45 ATP + 45 D-Alanine + Prenol-45n teichoic acid => 45 PPi + 45 AMP + 90 H+ + Prenol-45n teichoic acid-alanine substituted in the cytosol. D-alanine-poly(phosphoribitol) ligase (EC 6.1.1.13), no gene assigned.
- 24 ATP + 24 D-Alanine + Stearoyllipoteichoic acid (n=24), linked, unsubstituted => 24 PPi + 24 AMP + 48 H+ + Stearoyllipoteichoic acid (n=24), linked, D-alanine substituted in the cytosol. stearoyl-lipoteichoic acid synthesis (n=24), unlinked, D-alanine substituted, no gene assigned.
- two disacharide linked murein units, tetrapeptide corsslinked tetrapeptide (A2pm->D-ala) (middle of chain) + H2O <=> two linked disacharide tetrapeptide murein units (uncrosslinked, middle of chain) in the cytosol. murein D,D-endopeptidase (murein4px4p) (periplasm), encoded by WP_087290821.1 or WP_143259721.1 or WP_087291020.1 or WP_087294997.1 or WP_087291071.1 or WP_158097838.1.
- (R)-3-hydroxy-cis-vacc-11-enoyl-[acyl-carrier protein] <=> trans-3-cis-11-vacceoyl-[acyl-carrier protein] + H2O in the cytosol. 3-hydroxyacyl-[acyl-carrier-protein] dehydratase (n-C18:1) (EC 4.2.1.61), encoded by WP_087293665.1.
- 7-methyl-3-oxo-octanoyl-ACP + NADPH + H+ <=> NADP + 7-methyl-3-hydroxy-octanoyl-ACP in the cytosol. 7-methyl-3-oxo-octanoyl-ACP:NADP+ oxidoreductase (EC 1.1.1.0), encoded by WP_087293269.1.
- 7-methyl-3-hydroxy-octanoyl-ACP <=> 7-methyl-trans-oct-2-enoyl-ACP + H2O in the cytosol. 7-methyl-3-hydroxy-octanoyl-ACP hydro-lyase (EC 4.2.1.0), encoded by WP_087293665.1.
- Aminoacetaldehyde + H2O + NAD => NADH + Glycine + 2 H+ in the cytosol. aldehyde dehydrogenase (aminoacetaldehyde, NAD), encoded by WP_087294987.1.
- Ala-Leu + H2O => L-Alanine + L-Leucine in the cytosol. aminopeptidase (EC 3.4.13.18), encoded by WP_087293442.1.
- => Protein biosynthesis in the cytosol. Protein biosynthesis, encoded by (WP_087291763.1 and WP_087292208.1 and WP_255376357.1 and WP_087290638.1 and WP_087291394.1 and WP_087292242.1 and WP_087293478.1 and WP_087293239.1 and WP_087293453.1 and WP_087294715.1 and WP_087290959.1 and WP_087293459.1 and WP_087290928.1 and WP_087290721.1 and WP_087293436.1 and WP_087291334.1 and WP_206397724.1 and WP_087293470.1 and WP_087290829.1 and WP_087290926.1 and WP_087293476.1 and WP_087293486.1 and WP_087291336.1 and WP_087293484.1 and WP_087292039.1 and WP_087294843.1 and WP_087292266.1 and WP_087293465.1 and WP_087294973.1 and WP_087294546.1 and WP_087290141.1 and WP_087293480.1 and WP_087293461.1 and WP_087292633.1 and WP_087293447.1 and WP_087294588.1 and WP_087293482.1 and WP_087290957.1 and WP_058963484.1 and (WP_143259745.1 or WP_087292639.1) and WP_087293472.1 and WP_087293873.1 and WP_087291776.1 and WP_087293467.1 and WP_087291028.1 and WP_087292245.1 and WP_087293455.1 and WP_087290731.1 and WP_087293457.1 and WP_087290634.1 and WP_040917785.1 and WP_087290856.1 and WP_087293291.1 and WP_087290172.1 and WP_087293451.1 and WP_087293428.1 and WP_087293432.1 and WP_087289938.1 and WP_087290884.1 and WP_087294338.1 and WP_087290854.1 and WP_087293293.1 and WP_087293434.1 and WP_087293474.1 and WP_087294943.1 and WP_087293468.1 and WP_087293241.1 and WP_087293463.1) or WP_087292239.1 or WP_158097962.1 or WP_087292248.1.
- 14-methyl-3-oxo-pentadecanoyl-ACP + NADPH + H+ <=> 14-methyl-3-hydroxy-pentadecanoyl-ACP + NADP in the cytosol. 14-methyl-3-oxo-pentadecanoyl-ACP:NADP+ oxidoreductase (EC 1.1.1.0), encoded by WP_087293269.1.
- 1,2-Diacyl-sn-glycerol dioctadecanoyl + UDP-glucose <=> Monoglucosyl-1,2 distearoylglycerol + UDP in the cytosol. stearoyl-UDP-glucosyltransferase (monoglucosyl), encoded by WP_087295241.1.
- UDP-glucose + Monoglucosyl-1,2 distearoylglycerol <=> Diglucosyl-1,2 distearoylglycerol + UDP in the cytosol. stearoyl-UDP-glucosyltransferase (diglucosyl), encoded by WP_087295241.1.
- 24 CDPglycerol + Diglucosyl-1,2 distearoylglycerol => 24 CMP + 24 H+ + Stearoyllipoteichoic acid (n=24), linked, unsubstituted in the cytosol. stearoyl-lipoteichoic acid synthesis (n=24), linked, unsubstituted (EC 2.7.8.12), no gene assigned.
- 24 UDP-N-acetylglucosamine + Stearoyllipoteichoic acid (n=24), linked, unsubstituted => 24 UDP + Stearoyllipoteichoic acid (n=24), linked, N-acetyl-D-glucosamine in the cytosol. stearoyl-lipoteichoic acid synthesis (n=24), linked, N-acetylglucosamine substituted (EC 2.7.8.-), no gene assigned.
- 24 UDP-glucose + Stearoyllipoteichoic acid (n=24), linked, unsubstituted => 24 UDP + Stearoyllipoteichoic acid (n=24), linked, glucose substituted in the cytosol. stearoyl-lipoteichoic acid synthesis (n=24), linked, glucose substituted (EC 2.4.1.52), no gene assigned.
- ATP + Phosphate <=> ADP + PPi in the cytosol. polyphosphate kinase (EC 2.7.4.1), encoded by WP_087293052.1.
- GDP-L-rhamnose + NADP <=> GDP-4-oxo-L-rhamnose + NADPH + H+ in the cytosol. dTDP-6-deoxy-L-mannose:NADP+ 4-oxidoreductase (EC 1.1.1.133), encoded by WP_087292978.1 or WP_087294888.1.
- 6-methyl-3-oxo-octanoyl-ACP + NADPH + H+ <=> NADP + 6-methyl-3-hydroxy-octanoyl-ACP in the cytosol. 6-methyl-3-oxo-octanoyl-ACP:NADP+ oxidoreductase (EC 1.1.1.0), encoded by WP_087293269.1.
- 6-methyl-3-hydroxy-octanoyl-ACP <=> 6-methyl-trans-oct-2-enoyl-ACP + H2O in the cytosol. 6-methyl-3-hydroxy-octanoyl-ACP hydro-lyase (EC 4.2.1.0), encoded by WP_087293665.1.
- Glyoxalate + H2O + NAD <=> Oxalate + NADH + 2 H+ in the cytosol. aldehyde dehydrogenase (glyoxylate, NAD), encoded by WP_087294987.1.
- N-Acetyl-D-glucosamine(anhydrous)N-Acetylmuramyl-tripeptide + H2O <=> L-alanine-D-glutamate-meso-2,6-diaminoheptanedioate + N-Acetyl-D-glucosamine(anhydrous)N-Acetylmuramic acid in the cytosol. N-Acetyl-D-glucosamine(anhydrous)N-Acetylmuramyl-tripeptide amidase, encoded by WP_087290238.1 or WP_087291680.1 or WP_087294560.1.
- 1,6-anhydrous-N-Acetylmuramyl-tripeptide + H2O <=> 1,6-anhydrous-N-Acetylmuramate + L-alanine-D-glutamate-meso-2,6-diaminoheptanedioate in the cytosol. anhydrous-N-Acetylmuramyl-tripeptide amidase, encoded by WP_087290238.1 or WP_087291680.1 or WP_087294560.1.
- 1,6-anhydrous-N-Acetylmuramyl-tetrapeptide + H2O <=> L-alanine-D-glutamate-meso-2,6-diaminoheptanedioate-D-alanine + 1,6-anhydrous-N-Acetylmuramate in the cytosol. anhydrous-N-Acetylmuramyl-tetrapeptide amidase, encoded by WP_087290238.1 or WP_087291680.1 or WP_087294560.1.
- N-Acetyl-D-glucosamine(anhydrous)N-Acetylmuramyl-tetrapeptide + H2O <=> L-alanine-D-glutamate-meso-2,6-diaminoheptanedioate-D-alanine + N-Acetyl-D-glucosamine(anhydrous)N-Acetylmuramic acid in the cytosol. N-Acetyl-D-glucosamine(anhydrous)N-Acetylmuramyl-tetrapeptide amidase, encoded by WP_087290238.1 or WP_087291680.1 or WP_087294560.1.
- 12-methyl-3-oxo-tetra-decanoyl-ACP + NADPH + H+ <=> NADP + 12-methyl-3-hydroxy-tetra-decanoyl-ACP in the cytosol. 12-methyl-3-oxo-tetra-decanoyl-ACP:NADP+ oxidoreductase (EC 1.1.1.0), encoded by WP_087293269.1.
- 12-methyl-3-hydroxy-tetra-decanoyl-ACP <=> 12-methyl-trans-tetra-dec-2-enoyl-ACP + H2O in the cytosol. 12-methyl-3-hydroxy-tetra-decanoyl-ACP hydro-lyase (EC 4.2.1.0), encoded by WP_087293665.1.
- 1,2-Diisohexadecanoyl-sn-glycerol + ATP => ADP + 1,2-diisohexadecanoyl-sn-glycerol 3-phosphate in the cytosol. isohexadecanoyl-Diacylglycerol kinase (EC 2.7.1.107), encoded by WP_087293173.1.
- 2-Acyl-sn-glycero-3-phosphoglycerol tetradec-7-enoyl + H2O => H+ + Glycerophosphoglycerol + tetradecenoate in the cytosol. Lysophospholipase L2 (2-acylglycerophosphoglycerol, n-C14:1) (EC 3.1.1.5), encoded by WP_087295131.1 or WP_087290030.1.
- ATP + 1,2-Diacyl-sn-glycerol dioctadecanoyl => ADP + 1,2-dioctadecanoyl-sn-glycerol 3-phosphate in the cytosol. diacylglycerol kinase (n-C18:0) (EC 2.7.1.107), encoded by WP_087293173.1.
- 14-methyl-3-oxo-hexa-decanoyl-ACP + NADPH + H+ <=> 14-methyl-3-hydroxy-hexa-decanoyl-ACP + NADP in the cytosol. 14-methyl-3-oxo-hexa-decanoyl-ACP:NADP+ oxidoreductase (EC 1.1.1.0), encoded by WP_087293269.1.
- 1-Deoxy-D-xylulose + ATP => ADP + H+ + 1-deoxy-D-xylulose5-phosphate in the cytosol. 1-Deoxy-D-xylulose kinase (EC 2.7.1.-), encoded by WP_087293227.1.
- 11-methyl-3-oxo-dodecanoyl-ACP + NADPH + H+ <=> 11-methyl-3-hydroxy-dodecanoyl-ACP + NADP in the cytosol. 11-methyl-3-oxo-dodecanoyl-ACP:NADP+ oxidoreductase (EC 1.1.1.0), encoded by WP_087293269.1.
- 15-methyl-3-oxo-hexa-decanoyl-ACP + NADPH + H+ <=> 15-methyl-3-hydroxy-hexa-decanoyl-ACP + NADP in the cytosol. 15-methyl-3-oxo-hexa-decanoyl-ACP:NADP+ oxidoreductase (EC 1.1.1.0), encoded by WP_087293269.1.
- D-Fructose + ATP => ADP + H+ + D-fructose-6-phosphate in the cytosol. ATP:D-fructose 6-phosphotransferase (EC 2.7.1.1, 2.7.1.4), encoded by WP_087289815.1.
- D-glucose-6-phosphate <=> D-fructose-6-phosphate in the cytosol. D-glucose-6-phosphate aldose-ketose-isomerase (EC 5.3.1.9), encoded by WP_087290823.1.
- 1,2-Diisoheptadecanoyl-sn-glycerol + UDP-glucose <=> Monoglucosyl-1,2 diisoheptadecanoylglycerol + UDP in the cytosol. isoheptadecanoyl-UDP-glucosyltransferase (monoglucosyl), encoded by WP_087295241.1.
- UDP-glucose + Monoglucosyl-1,2 diisoheptadecanoylglycerol <=> Diglucosyl-1,2 diisoheptadecanoylglycerol + UDP in the cytosol. isoheptadecanoyl-UDP-glucosyltransferase (diglucosyl), encoded by WP_087295241.1.
- R-3-Hydroxyoctadecanoyl-acyl-carrierprotein- <=> trans-octadec-2-enoyl-[acyl-carrier protein] + H2O in the cytosol. 3-hydroxyacyl-[acyl-carrier-protein] dehydratase (n-C18:0) (EC 4.2.1.61), encoded by WP_087293665.1.
- hexadecanoyl-acp + Malonyl-acyl-carrierprotein- => CO2 + ACP + 3-Oxooctodecanoyl-ACP in the cytosol. 3-Oxooctodecanoyl-ACP:malonyl-[acyl-carrier-protein] C-acyltransferase (decarboxylating) (EC 2.3.1.0), encoded by WP_242969265.1.
- 3-Oxooctodecanoyl-ACP + NADPH + H+ <=> 3-Hydroxyoctodecanoyl-ACP + NADP in the cytosol. 3-Hydroxyoctodecanoyl-ACP:NADP+ oxidoreductase (EC 1.1.1.0), encoded by WP_087293661.1 or WP_087293269.1.
- 3-Hydroxyoctodecanoyl-ACP <=> trans-Octodec-2-enoyl-ACP + H2O in the cytosol. trans-Octodec-2-enoyl-ACP hydro-lyase (EC 4.2.1.0), encoded by WP_087293665.1.
- 9-methyl-3-oxo-decanoyl-ACP + NADPH + H+ <=> 9-methyl-3-hydroxy-decanoyl-ACP + NADP in the cytosol. 9-methyl-3-oxo-decanoyl-ACP:NADP+ oxidoreductase (EC 1.1.1.0), encoded by WP_087293269.1.
- 9-methyl-3-hydroxy-decanoyl-ACP <=> 9-methyl-trans-dec-2-enoyl-ACP + H2O in the cytosol. 9-methyl-3-hydroxy-decanoyl-ACP hydro-lyase (EC 4.2.1.0), encoded by WP_087293665.1.
- 2-Acyl-sn-glycero-3-phosphoethanolamine tetradec-7-enoyl + H2O => H+ + Glycerophosphoethanolamine + tetradecenoate in the cytosol. Lysophospholipase L2 (2-acylglycerophosphoethanolamine, n-C14:1) (EC 3.1.1.5), encoded by WP_087295131.1 or WP_087290030.1.
- Isopentenyldiphosphate + pendp => PPi + H+ + all-trans-Hexaprenyl diphosphate in the cytosol. PPTT (EC 2.5.1.-, 2.5.1.33), encoded by WP_242969302.1.
- Isopentenyldiphosphate + all-trans-Hexaprenyl diphosphate => all-trans-Heptaprenyl diphosphate + PPi + H+ in the cytosol. trans-hexaprenyltranstransferase (EC 2.5.1.-, 2.5.1.30), encoded by WP_242969302.1.
- Isopentenyldiphosphate + all-trans-Heptaprenyl diphosphate => Farnesylfarnesylgeraniol + PPi + H+ in the cytosol. rxn12008 (EC 2.5.1.-), no gene assigned.
- H2O + H+ + L-2-Lysophosphatidylethanolamine => Glycerophosphoethanolamine + ocdca in the cytosol. Lysophospholipase L1 (2-acylglycerophosphoethanolamine, n-C18:0) (periplasm) (EC 3.1.1.5), encoded by WP_087295131.1 or WP_087290030.1.
- UDP-glucose + 1,2-Diisohexadecanoyl-sn-glycerol <=> UDP + Monoglucosyl-1,2 diisohexadecanoylglycerol in the cytosol. isohexadecanoyl-UDP-glucosyltransferase (monoglucosyl), encoded by WP_087295241.1.
- Monoglucosyl-1,2 diisohexadecanoylglycerol + UDP-glucose <=> Diglucosyl-1,2 diisohexadecanoylglycerol + UDP in the cytosol. isohexadecanoyl-UDP-glucosyltransferase (diglucosyl), encoded by WP_087295241.1.
- UDP-glucose + 1,2-Diacyl-sn-glycerol dihexadecanoyl <=> UDP + Monoglucosyl-1,2 dipalmitoylglycerol in the cytosol. palmitoyl-UDP-glucosyltransferase (monoglucosyl), encoded by WP_087295241.1.
- Monoglucosyl-1,2 dipalmitoylglycerol + UDP-glucose <=> Diglucosyl-1,2 dipalmitoylglycerol + UDP in the cytosol. palmitoyl-UDP-glucosyltransferase (diglucosyl), encoded by WP_087295241.1.
- 2-tetradec-7-enoyl-sn-glycerol 3-phosphate + H2O => 2 H+ + Glycerol-3-phosphate + tetradecenoate in the cytosol. Lysophospholipase L2 (2-acylglycerophosphotidate, n-C14:1) (EC 3.1.1.5), encoded by WP_087295131.1 or WP_087290030.1.
- three disacharide linked murein units (tetrapeptide crosslinked tetrapeptide (A2pm->D-ala) & tetrapeptide corsslinked tetrapeptide (A2pm->D-ala)) (middle of chain) + H2O <=> three disacharide linked murein units (tetrapeptide crosslinked tetrapeptide (A2pm->D-ala), one uncrosslinked tetrapaptide) (middle of chain) in the cytosol. murein D,D-endopeptidase (murein4px4px4p) (periplasm), encoded by WP_087290821.1 or WP_143259721.1 or WP_087291020.1 or WP_087294997.1 or WP_087291071.1 or WP_158097838.1.
- 1,2-Diacyl-sn-glycerol didodecanoyl + ATP => ADP + 1,2-didodecanoyl-sn-glycerol 3-phosphate in the cytosol. diacylglycerol kinase (n-C12:0) (EC 2.7.1.107), encoded by WP_087293173.1.
- 6-methyl-3-oxo-heptanoyl-ACP + NADPH + H+ <=> 6-methyl-3-hydroxy-heptanoyl-ACP + NADP in the cytosol. 6-methyl-3-oxo-heptanoyl-ACP:NADP+ oxidoreductase (EC 1.1.1.0), encoded by WP_087293269.1.
- ATP + NH3 + Undecaprenyl-diphospho-N-acetylmuramoyl--N-acetylglucosamine-L-ala-D-glu-meso-2-6-diaminopimeloyl-D-ala-D-ala => Undecaprenyl-diphospho-N-acetylmuramoyl-(N-acetylglucosamine)-L-alanyl-D-glutaminyl-meso-2,6-diaminopimeloyl-D-alanyl-D-alanine + ADP + Phosphate + H+ in the cytosol. Undecaprenyl-diphospho-N-acetylmuramoyl-(N-acetylglucosamine)- (EC 6.3.1.2), encoded by WP_087294265.1.
- UDP-glucose + 1,2-Diisopentadecanoyl-sn-glycerol <=> UDP + Monoglucosyl-1,2 diisopentadecanoylglycerol in the cytosol. isopentadecanoyl-UDP-glucosyltransferase (monoglucosyl), encoded by WP_087295241.1.
- Monoglucosyl-1,2 diisopentadecanoylglycerol + UDP-glucose <=> Diglucosyl-1,2 diisopentadecanoylglycerol + UDP in the cytosol. isopentadecanoyl-UDP-glucosyltransferase (diglucosyl), encoded by WP_087295241.1.
- Phosphate + Maltohexaose <=> Glucose-1-phosphate + Maltopentaose in the cytosol. Maltodextrin phosphorylase (maltohexaose), encoded by WP_087291203.1.
- Maltopentaose + Phosphate <=> Glucose-1-phosphate + Maltotetraose in the cytosol. Maltodextrin phosphorylase (maltopentaose), encoded by WP_087291203.1.
- Phosphate + Glycogen <=> Glucose-1-phosphate + glycogen(n-1) in the cytosol. 1,4-alpha-glucan-branching enzyme, encoded by WP_087291203.1.
- glycogen(n-1) + ADPglucose <=> Glycogen + ADP in the cytosol. glycogen synthase (ADPGlc) (EC 2.4.1.21), encoded by WP_087293909.1.
- (R)-3-hydroxy-cis-myristol-7-eoyl-[acyl-carrier protein] <=> trans-3-cis-7-myristoleoyl-[acyl-carrier protein] + H2O in the cytosol. 3-hydroxyacyl-[acyl-carrier-protein] dehydratase (n-C14:1) (EC 4.2.1.61), encoded by WP_087293665.1.
- 8-methyl-3-oxo-decanoyl-ACP + NADPH + H+ <=> 8-methyl-3-hydroxy-decanoyl-ACP + NADP in the cytosol. 8-methyl-3-oxo-decanoyl-ACP:NADP+ oxidoreductase (EC 1.1.1.0), encoded by WP_087293269.1.
- 4-methyl-3-oxo-hexanoyl-ACP + NADPH + H+ <=> 4-methyl-3-hydroxy-hexanoyl-ACP + NADP in the cytosol. 4-methyl-3-oxo-hexanoyl-ACP:NADP+ oxidoreductase (EC 1.1.1.0), encoded by WP_087293269.1.
- 1,2-Diacyl-sn-glycerol ditetradecanoyl + UDP-glucose <=> UDP + Monoglucosyl-1,2 dimyristoylglycerol in the cytosol. myristoyl-UDP-glucosyltransferase (monoglucosyl), encoded by WP_087295241.1.
- Monoglucosyl-1,2 dimyristoylglycerol + UDP-glucose <=> Diglucosyl-1,2 dimyristoylglycerol + UDP in the cytosol. myristoyl-UDP-glucosyltransferase (diglucosyl), encoded by WP_087295241.1.
- S-Adenosyl-L-methionine + 2 H+ + Cobalt-precorrin 2 <=> S-Adenosyl-homocysteine + Cobalt-precorrin 3 in the cytosol. Cobalt-precorrin-2 C(20)-methyltransferase (EC 2.1.1.151), encoded by WP_087292746.1.
- 10-methyl-3-oxo-dodecanoyl-ACP + NADPH + H+ <=> 10-methyl-3-hydroxy-dodecanoyl-ACP + NADP in the cytosol. 10-methyl-3-oxo-dodecanoyl-ACP:NADP+ oxidoreductase (EC 1.1.1.0), encoded by WP_087293269.1.
- 12-methyl-3-oxo-tridecanoyl-ACP + NADPH + H+ <=> 12-methyl-3-hydroxy-tridecanoyl-ACP + NADP in the cytosol. 12-methyl-3-oxo-tridecanoyl-ACP:NADP+ oxidoreductase (EC 1.1.1.0), encoded by WP_087293269.1.
- ATP + PPi + H+ <=> ADP + Triphosphate in the cytosol. polyphosphate kinase (EC 2.7.4.1), encoded by WP_087293052.1.
- AMP + Triphosphate <=> ADP + PPi in the cytosol. adenylate kinase (Inorganic triphosphate), encoded by WP_087293444.1.
- Reduced-Flavoproteins + 2 Cbi(II) + 2 ATP <=> Oxidized-Flavoproteins + 3 H+ + 2 Triphosphate + 2 Adenosyl cobinamide in the cytosol. rxn42230_c0 (EC 2.5.1.17), encoded by WP_206397763.1.
- ATP + 1,2-Diacyl-sn-glycerol ditetradecanoyl => ADP + 1,2-ditetradecanoyl-sn-glycerol 3-phosphate in the cytosol. diacylglycerol kinase (n-C14:0) (EC 2.7.1.107), encoded by WP_087293173.1.
- 2-Oxobutyrate + 2-Hydroxyethyl-ThPP <=> TPP + 2-Aceto-2-hydroxybutanoate in the cytosol. (S)-2-Aceto-2-hydroxybutanoate pyruvate-lyase (carboxylating) (EC 2.2.1.6), encoded by WP_087295316.1 and WP_087295328.1.
- 1,2-Diacyl-sn-glycerol dihexadec-9-enoyl + ATP => ADP + 1,2-dihexadec-9-enoyl-sn-glycerol 3-phosphate in the cytosol. diacylglycerol kinase (n-C16:1) (EC 2.7.1.107), encoded by WP_087293173.1.
- 5-Hydroxyisourate + H2O => CO2 + H+ + (R)-Allantoin in the cytosol. rxn04132, no gene assigned.
- H2O + 5-Hydroxyisourate => Allantoin + CO2 + H+ in the cytosol. rxn04133, no gene assigned.
- NH3 + Glyoxalate => Iminoglycine + H2O in the cytosol. RXN-13329, no gene assigned.
- Succinylbenzoyl-CoA => CoA + 1-4-Dihydroxy-2-naphthoate in the cytosol. O-Succinylbenzoyl-CoA 1,4-dihydroxy-2-naphthoate-lyase (EC 4.1.3.36), no gene assigned.
- 30 UDP-N-acetyl-D-galactosamine + H2O + 30 UDP-glucose => 30 UDP + 30 H+ + 30 UMP + tcam in the cytosol. TECA4S, no gene assigned.
- H2O + ATP + 2 NAD + H2S + Dethiobiotin => 2 NADH + PPi + AMP + 3 H+ + BIOT in the cytosol. Biotin synthase, no gene assigned.
- 2 H2O + NH3 + 3 Menaquinone 8 => 2 H+ + Nitrite + 3 Menaquinol 8 in the cytosol. nitrite Reductase (Menaquinole-8, periplasm), no gene assigned.
- H2O + Adenosine 3-5-bisphosphate => Phosphate + AMP in the cytosol. Adenosine 3',5'-bisphosphate 3'-phosphohydrolase (EC 3.1.3.7), no gene assigned.
- 45 CDPglycerol + N-Acetyl-beta-D-mannosaminyl-1,4-N-acetyl-D- glucosaminyldiphosphoundecaprenol => 45 CMP + 45 H+ + Prenol-45n teichoic acid in the cytosol. CDP-glycerol:poly(glycerophosphate) glycerophosphotransferase (EC 2.7.8.12), no gene assigned.
- 45 UDP-glucose + Prenol-45n teichoic acid => 45 UDP + Prenol-45n teichoic acid-glucose substituted in the cytosol. Poly(glycerol-phosphate) alpha-glucosyltransferase (EC 2.4.1.52), no gene assigned.
- H2O + (2R)-2-azaniumyl-4-{[(2R)-2-azaniumyl-2-carboxylatoethyl]sulfanyl}butanoate => L-Cysteine + L-Homoserine in the cytosol. CYSTATHIONASE-RXN, no gene assigned.
- H2O + AIR => 2 Formate + 4 H+ + 4-Amino-5-phosphomethyl-2-methylpyrimidine in the cytosol. 4-amino-2-methyl-5-phosphomethylpyrimidine synthetase, no gene assigned.
- Chlorophyll b + NADP => 7(1)-Hydroxychlorophyll a + NADPH + O2 in the cytosol. RXN-7678, no gene assigned.
- H2O + NO + Cytochrome-C-red => H+ + Nitrite + Cytochrome-C-ox in the cytosol. Nitrite reductase cytochrome-c type, no gene assigned.
- H2CO3 + Holo-[carboxylase] + ATP => Carboxybiotin-carboxyl-carrier protein + ADP + Phosphate + H+ in the cytosol. biotin-carboxyl-carrier-protein:carbon-dioxide ligase (ADP-forming) (EC 6.3.4.14), encoded by WP_087293648.1 and WP_087293861.1 and WP_087293650.1.
- Acetyl-CoA + Carboxybiotin-carboxyl-carrier protein => Malonyl-CoA + Holo-[carboxylase] in the cytosol. Acetyl-CoA:carbon-dioxide ligase (ADP-forming) (EC 6.4.1.2), encoded by (WP_087293652.1 or WP_087294225.1) and (WP_206397748.1 or WP_087294225.1).